1249651.3 (emmamglass/Bacterial_Pathogens_GENRE_Database): Citrate cycle (TCA cycle)
Organism: Ehrlichia chaffeensis str. Heartland
12 reactions and 13 genes.
The model file names no subsystems; reactions are grouped by the subsystem or pathway that their identifiers have in BiGG, VMH, KEGG or MetaCyc, so a group may be only a fragment of its pathway.
Identifiers like ech:ECH_0641 are KEGG genes, often of other species, which seem to stand in for this genome's matching genes.

1. Malate Dehydrogenase (Nad), EC 1.1.1.299, 1.1.1.37
   L-Malate + NAD <=> Oxaloacetate + NADH + H+  (cytosol)
   Genes: ech:ECH_0641

2. Citrate Synthase, EC 2.3.3.1, 2.3.3.16, 2.3.3.3
   H2O + Acetyl-CoA + Oxaloacetate => CoA + H+ + Citrate  (cytosol)
   Genes: ech:ECH_0124

3. Aconitate Hydratase, EC 4.2.1.3, 4.2.1.4
   Citrate <=> H2O + cis-Aconitate  (cytosol)
   Genes: ech:ECH_1031

4. Aconitate Hydratase, Cytoplasmic, Putative / Citrate Hydro-Lyase/Aconitase, Putative, EC 4.2.1.3
   cis-Aconitate + H2O <=> Isocitrate  (cytosol)
   Genes: ech:ECH_1031

5. Isocitrate:Nadp+ Oxidoreductase, EC 1.1.1.42
   NADP + Isocitrate <=> NADPH + H+ + Oxalosuccinate  (cytosol)
   Genes: ech:ECH_1114

6. IDH (ambiguous), EC 1.1.1.42, 4.1.1.-
   Oxalosuccinate + H+ => CO2 + 2-Oxoglutarate  (cytosol)
   Genes: ech:ECH_1114

7. 2-Oxoglutarate Dehydrogenase E1 Component, Putative / Oxoglutarate Decarboxylase, Putative / Alpha-Ketoglutaric Dehydrogenase, Putative, EC 1.2.4.2
   TPP + 2-Oxoglutarate + H+ => 3-Carboxy-1-hydroxypropyl-ThPP + CO2  (cytosol)
   Genes: ech:ECH_0832

8. 2-oxoglutarate dehydrogenase E1 component, putative / oxoglutarate decarboxylase, putative / alpha-ketoglutaric dehydrogenase, putative, EC 1.2.4.2
   Enzyme N6-(lipoyl)lysine + 3-Carboxy-1-hydroxypropyl-ThPP <=> TPP + S-Succinyldihydrolipoamide-E  (cytosol)
   Genes: ech:ECH_0832

9. 2-oxoacid dehydrogenase family protein, EC 2.3.1.61
   Dihydrolipoamide-E + Succinyl-CoA <=> S-Succinyldihydrolipoamide-E + CoA  (cytosol)
   Genes: ech:ECH_1065

10. Succinate Thiokinase, EC 6.2.1.5
   Succinate + ATP + CoA <=> ADP + Phosphate + Succinyl-CoA  (cytosol)
   Genes: ech:ECH_0980 or ech:ECH_0979

11. Complex_II, EC 1.3.5.1
   Succinate + Q <=> Fumarate + QH2  (cytosol)
   Genes: echa:ECHHL_0263 or ech:ECH_0316 or ech:ECH_0918 or ech:ECH_0917

12. Fumarate Hydratase, EC 4.2.1.2
   L-Malate <=> H2O + Fumarate  (cytosol)
   Genes: ech:ECH_0376

Genes: ech:ECH_1065, ech:ECH_0641, ech:ECH_0832, ech:ECH_0980, ech:ECH_0979, echa:ECHHL_0263, ech:ECH_0316, ech:ECH_0918, ech:ECH_0917, ech:ECH_1031, ech:ECH_1114, ech:ECH_0376, ech:ECH_0124